One subsystem of KBase model GCF_000010125.1, a genome-scale metabolic model of Staphylococcus saprophyticus subsp. saprophyticus ATCC 15305 = NCTC 7292: 3 reactions and 4 genes.
The model file names no subsystems; reactions are grouped by the subsystem or pathway that their identifiers have in BiGG, VMH, KEGG or MetaCyc, so a group may be only a fragment of its pathway.

reaction | equation | compartment | EC | gene rule | PMID
AMP,sulfite:thioredoxin-disulfide oxidoreductase(adenosine-5'-phosphosulfate-forming) | APS + trdrd -> AMP + H+ + Sulfite + trdox | cytosol | 1.8.4.10 | SSP_RS12095 | -
hydrogen-sulfide:NADP+ oxidoreductase | 3 H2O + 3 NADP + H2S <-> 3 NADPH + 3 H+ + Sulfite | cytosol | 1.8.1.2, 1.8.2.2 | SSP_RS12140 and SSP_RS12090 and SSP_RS12085 | -
adenosine 3',5'-bisphosphate,sulfite:oxidized-thioredoxin oxidoreductase (3'-phosphoadenosine-5'-phosphosulfate -forming) | 3-phosphoadenylylsulfate + trdrd -> Adenosine 3-5-bisphosphate + H+ + Sulfite + trdox | cytosol | 1.8.4.8 | SSP_RS12095 | -

Subsystem: Sulfur metabolism